ModelinRefCondition_pre6a (SystemsBioinformatics/cbmpy), a genome-scale metabolic model of an organism or community that the file does not name: subsystems with one or two reactions
The model file names no subsystems; reactions are grouped by the subsystem or pathway that their identifiers have in BiGG, VMH, KEGG or MetaCyc, so a group may be only a fragment of its pathway.

Nucleotide Metabolism
- ATP + Ammonium + UTP => ADP + 2 H+ + Phosphate + CTP in the cytosol. CTP synthase (NH3) (EC 6.3.4.2), no gene assigned.

Peptidoglycan biosynthesis
- Undecaprenyl-diphospho-N-acetylmuramoyl-(N-acetylglucosamine)-L-ala-D-glu-meso-2,6-diaminopimeloyl-D-ala-D-ala => H+ + Peptidoglycan subunit of Synechocystis sp. PCC8603 + Undecaprenyl diphosphate in the cytosol. Peptidoglycan subunit synthesis Synechocystis sp. PCC6803, no gene assigned.
- Peptidoglycan subunit of Synechocystis sp. PCC8603 [cytosol] => Peptidoglycan subunit of Synechocystis sp. PCC8603 [periplasm]. Flypase, no gene assigned.

Vitamin B6 metabolism
- O2 + Pyridoxine <=> Hydrogen peroxide + Pyridoxal in the cytosol. pyridoxine oxidase (EC 1.1.3.12, 1.4.3.5), no gene assigned.
- O2 + Pyridoxine 5'-phosphate <=> Hydrogen peroxide + Pyridoxal 5'-phosphate in the cytosol. pyridoxine 5'-phosphate oxidase, no gene assigned.

Butanoate metabolism
- H2O + NADP+ + Succinic semialdehyde <=> 2 H+ + NADPH + Succinate in the cytosol. succinate-semialdehyde dehydrogenase (NADP) reversible, no gene assigned.
- CO2 + H2O <=> H+ + Bicarbonate in the cytosol. HCO3 equilibration reaction (EC 4.2.1.1), no gene assigned.

Glyoxylate Metabolism
- ATP + (R)-Glycerate => ADP + H+ + 3-Phospho-D-glycerate in the cytosol. glycerate kinase (EC 2.7.1.31), no gene assigned.
- H+ + 2 Glyoxylate => CO2 + 2-Hydroxy-3-oxopropanoate in the cytosol. glyoxalate carboligase (EC 4.1.1.47), no gene assigned.

Cofactor biosynthesis: Vitamin B12
- H2O + S-Adenosyl-L-methionine + Precorrin 5 => H+ + Acetate + S-Adenosyl-L-homocysteine + Precorrin 6A in the cytosol. Precorrin 5 <=> Precorrin 6X (EC 2.1.1.152), no gene assigned.
- H+ + Precorrin 8 => Hydrogenobyrinate in the cytosol. precorrin-8X methylmutase (EC 5.4.99.61), no gene assigned.

Tetrahydrobiopterin
- 2-Amino-4-hydroxy-6-(erythro-1,2,3-trihydroxypropyl)dihydropteridine triphosphate => Inorganic triphosphate + 6-Pyruvoyl-5,6,7,8-tetrahydropterin in the cytosol. 6-pyruvoyltetrahydropterin synthase (EC 4.2.3.12), no gene assigned.

ROS Detoxification
- 2 Hydrogen peroxide => O2 + 2 H2O in the cytosol. catalase (EC 1.11.1.21, 1.11.1.6), no gene assigned.

Heme Degradation
- 5 H+ + 3 O2 + 3 NADPH + Protoheme => 3 H2O + 3 NADP+ + Biliverdin + Fe2+ + Carbon monoxide in the cytosol. Heme oxygenase 1 (EC 1.14.99.3), no gene assigned.
- H+ + NADPH + Biliverdin => NADP+ + Bilirubin in the cytosol. Nad(p)h biliverdin reductase (EC 1.3.1.24), no gene assigned.

PHB byosynthesis
- H+ + NADPH + Acetoacetyl-CoA => NADP+ + (R)-3-Hydroxybutyryl-CoA in the cytosol. acetoacetyl CoA reductase (EC 1.1.1.36), no gene assigned.
- (R)-3-Hydroxybutyryl-CoA + Growing PHB granule => CoA + PHB granule in the cytosol. PHB synthetasa, no gene assigned.

Respiration
- ATP + Diphosphate <=> ADP + Inorganic triphosphate in the cytosol. polyphosphate kinase, no gene assigned.

Carbon fixation
- O2 + D-Ribulose 1,5-bisphosphate => 2 H+ + 3-Phospho-D-glycerate + 2-Phosphoglycolate in the cytosol. Ribulose-bisphosphate carboxylase (EC 1.13.11, 4.1.1.39), no gene assigned.

TCA cycle
- NAD+ + Dihydrolipoamide <=> H+ + NADH + Lipoamide in the cytosol. Pyruvate dehydrogenase (dihydrolipoamide dehydrogenase) reversible (EC 1.8.1, 1.8.1.4), no gene assigned.

Amino Acid Metabolism
- NAD+ + H2O + L-Glutamate 5-semialdehyde => 2 H+ + NADH + L-Glutamate in the cytosol. puta3 (EC 1.2.1.88, 1.5.1.12), no gene assigned.

Sulfur Cysteine and methionine metabolism
- 8 H+ + 6 Reduced ferredoxin + Sulfite => 3 H2O + 6 Oxidized ferredoxin + Hydrogen sulfide in the cytosol. ferredoxin-sulfite reductase (EC 1.8.7.1), no gene assigned.

Nucleotides
- ATP + dIDP <=> ADP + dITP in the cytosol. nucleoside-diphosphate kinase (ATP_dIDP) (EC 2.7.4.6), no gene assigned.
- ATP + H+ + Sulfate => Diphosphate + Adenosine 5'-phosphosulfate in the cytosol. sulfate adenylyltransferase (EC 2.7.7.4), no gene assigned.

cyanophycin metabolism
- 2 H2O + Cyanophycin (multi-Larginyl-poli [L--aspartic acid]) polimer (n+2) => L-Aspartate + L-Arginine + Cyanophycin (multi-Larginyl-poli [L--aspartic acid]) polimer (n) in the cytosol. Cyanophycinase, no gene assigned.
- 2 ATP + L-Aspartate + L-Arginine + Cyanophycin (multi-Larginyl-poli [L--aspartic acid]) polimer (n) => 2 ADP + 2 H+ + 2 Phosphate + Cyanophycin (multi-Larginyl-poli [L--aspartic acid]) polimer (n+2) in the cytosol. Cyanophycin sinthetase, no gene assigned.

Central Metabolism
- FAD [cytosol] + Glycerol 3-phosphate [cytosol] => Dihydroxyacetone phosphate [cytosol] + FADH2 [extracellular space]. glycerol-3-phosphate dehydrogenase (FAD) (EC 1.1.5.3, 1.1.99.5), no gene assigned.
- CO2 + H2O + D-Ribulose 1,5-bisphosphate => 2 H+ + 2 3-Phospho-D-glycerate in the cytosol. ribulose-bisphosphate carboxylase (EC 4.1.1.39), no gene assigned.

Steroid biosynthesis
- Squalene => Diploptene in the cytosol. squalene mutase (cyclizing) (EC 5.4.99.17), no gene assigned.
- H2O + Squalene => Diplopterol in the cytosol. squalene mutase (cyclizing) (EC 4.2.1.129), no gene assigned.

Purine metabolism
- ATP + IDP <=> ADP + ITP in the cytosol. nucleoside-diphosphate kinase (ATP_IDP) (EC 2.7.4.6), no gene assigned.
- Diphosphate + 5-Amino-1-(5-Phospho-D-ribosyl)imidazole-4-carboxamide <=> 5-Phospho-alpha-D-ribose 1-diphosphate + C04051 in the cytosol. adenine phosphoribosyltransferase (EC 2.4.2.7), no gene assigned.

Sterol Metabolism
- H+ + NADPH + 2 Farnesyl diphosphate => NADP+ + 2 Diphosphate + Squalene in the cytosol. Squalene synthase (EC 2.5.1.21), no gene assigned.

beta-Alanine metabolism
- NAD+ + H2O + beta-Aminopropion aldehyde => 2 H+ + NADH + beta-Alanine in the cytosol. beta-Aminopropion aldehyde_NAD+ oxidoreductase, no gene assigned.

Pyridoxine Metabolism
- 0.5 O2 + 2 H2O + Ammonium + Pyridoxal <=> 2 Hydrogen peroxide + Pyridoxamine in the cytosol. pyridoxal oxidase (EC 1.4.3.5), no gene assigned.

NAD Metabolism
- H+ + 5-Phospho-alpha-D-ribose 1-diphosphate + Nicotinamide => Diphosphate + NMN in the cytosol. NMN synthetase (EC 2.4.2.12), no gene assigned.
- ATP + H2O + L-Glutamine + Deamino-NAD+ => H+ + NAD+ + Diphosphate + L-Glutamate + AMP in the cytosol. NAD synthase (glutamine-hydrolysing) (EC 6.3.5.1), no gene assigned.

Pyrimidine metabolism
- H+ + Phosphoenolpyruvate + IDP => Pyruvate + ITP in the cytosol. pyruvate kinase(5) (EC 2.7.1.40), no gene assigned.
- H+ + H2O + CTP => Ammonium + UTP in the cytosol. dCTP deaminase (EC 3.5.4.13), no gene assigned.

Hydrogen production
- H+ + NADPH <=> NADP+ + H2 in the cytosol. Bidirectional [NiFe] Hydrogenase (EC 1.12.1.3, 1.12.1.5), no gene assigned.

Gluconeogenesis
- H+ + Pyruvate + Lipoamide => CO2 + S-Acetyldihydrolipoamide in the cytosol. pyruvate dehydrogenase (lipoamide) (EC 1.2.4.1), no gene assigned.
- CoA + S-Acetyldihydrolipoamide <=> Acetyl-CoA + Dihydrolipoamide in the cytosol. pyruvate dehydrogenase (dihydrolipoamide) reversible (EC 2.3.1.12, 2.3.1.168), no gene assigned.

Glycine, serine, alanine, and threonine metabolism
- ATP + L-Aspartate => ADP + 4-Phospho-L-aspartate in the cytosol. aspartate kinase, irreversible, no gene assigned.
- NAD+ + L-Homoserine <=> H+ + NADH + L-Aspartate 4-semialdehyde in the cytosol. homoserine dehydrogenase (NADH), no gene assigned.

Polyprenyl Metabolism
- Farnesyl diphosphate + 7 Isopentenyl diphosphate => 7 Diphosphate + all trans Decaprenyl diphosphate in the cytosol. decaprenyl synthase (EC 2.5.1.91), no gene assigned.
- Isopentenyl diphosphate + all trans Decaprenyl diphosphate => Diphosphate + Undecaprenyl diphosphate in the cytosol. undecaprenyl-diphosphate synthase, no gene assigned.

Phenylalanine metabolism
- O2 + Phenylpyruvate => CO2 + 2-Hydroxyphenylacetate in the cytosol. Phenylpyruvate_oxygen oxidoreductase (hydroxylating,decarboxylating) (EC 1.13.11.27), no gene assigned.

Transport, Outer Membrane
- Bicarbonate [extracellular space] <=> Bicarbonate [periplasm]. Bicarbonate transport via diffusion (extracellular to periplasm), no gene assigned.

Glycogen and sucrose metabolism
- D-Fructose 6-phosphate + UDPglucose => H+ + UDP + Sucrose 6-phosphate in the cytosol. sucrose phosphate synthase (EC 2.4.1.14), no gene assigned.
- H2O + Sucrose 6-phosphate => Phosphate + Sucrose in the cytosol. sucrose-phosphate phosphatase (EC 3.1.3.24), no gene assigned.

Tyrosine metabolism
- H+ + 3,4-Dihydroxymandelaldehyde + NADH <=> 3,4-Dihydroxyphenylethyleneglycol + NAD+ in the cytosol. 3,4-Dihydroxyphenylethyleneglycol_NAD+ oxidoreductase (EC 1.1.1.1), no gene assigned.
- 3-(4-Hydroxyphenyl)pyruvate + O2 => CO2 + Homogentisate in the cytosol. 4-Hydroxyphenylpyruvate_oxygen oxidoreductase (EC 1.13.11.27), no gene assigned.

Cholesterol metabolism
- Farnesyl diphosphate + Isopentenyl diphosphate => Diphosphate + Geranylgeranyl diphosphate in the cytosol. farnesyltranstransferase (EC 2.5.1.29), no gene assigned.

Thiamin Biosynthesis
- Oxidized ferredoxin + L-Cysteine + L-Tyrosine + 1-deoxy-D-xylulose => H+ + CO2 + H2O + Pyruvate + Ammonium + Reduced ferredoxin + 4-Hydroxy-benzyl alcohol + 4-Methyl-5-(2-hydroxyethyl)-thiazole in the cytosol. thiazole synthesis from xylulose, no gene assigned.

Thiamine metabolism
- 2 H+ + 5-amino-1-(5-phospho-D-ribosyl)imidazole => Phosphate + 4-Amino-5-hydroxymethyl-2-methylpyrimidine + Glycolaldehyde in the cytosol. 4-amino-5-hydroxymethyl-2-methylpyrimidine synthetase, no gene assigned.

CoA Biosynthesis
- ATP + L-Cysteine + D-4'-Phosphopantothenate => H+ + Diphosphate + AMP + N-((R)-4-Phosphopantothenoyl)-L-cysteine in the cytosol. 4'-Phosphopantothenate:L-cysteine ligase (EC 6.3.2, 6.3.2.5), no gene assigned.

Transport, extracellular
- Carbon monoxide [extracellular space] <=> Carbon monoxide [periplasm]. co transport via diffusion (extracellular to periplasm), no gene assigned.

Urea cycle/amino group metabolism
- H2O + L-Arginine => Urea + Ornithine in the cytosol. arginase (EC 3.5.3.1), no gene assigned.

Calvin cycle/Pentose phosphate pathway
- ATP + D-Ribulose 5-phosphate => ADP + H+ + D-Ribulose 1,5-bisphosphate in the cytosol. phosphoribulokinase (EC 2.7.1.19), no gene assigned.

Folate biosynthesis
- Dihydroneopterin => Glycolaldehyde + 2-Amino-4-hydroxy-6-hydroxymethyl-7,8-dihydropteridine in the cytosol. dihydroneopterin aldolase, no gene assigned.
- 4-Aminobenzoate + 2-Amino-4-hydroxy-6-hydroxymethyl-7,8-dihydropteridine => H2O + Dihydropteroate in the cytosol. Dihydropteroate synthase, no gene assigned.

Biomass and maintenance functions
- ATP + H2O => ADP + Phosphate + H+ in the cytosol. Nucleoside-triphosphatase (ATP) (EC 3.6.1.15, 3.6.1.3, 3.6.1.5), no gene assigned.

Galactose metabolism
- H+ + UTP + D-Glucose 1-phosphate <=> Diphosphate + UDPglucose in the cytosol. UTP-glucose-1-phosphate uridylyltransferase, no gene assigned.
- ATP + D-Galactose => ADP + H+ + alpha-D-Galactose 1-phosphate in the cytosol. galactokinase, no gene assigned.

IMP Biosynthesis
- CO2 + 5-amino-1-(5-phospho-D-ribosyl)imidazole <=> H+ + 5-amino-1-(5-phospho-D-ribosyl)imidazole-4-carboxylate in the cytosol. phosphoribosylaminoimidazole carboxylase (EC 4.1.1.21), no gene assigned.

Transport, ABC system
- ATP [cytosol] + H2O [cytosol] + Urea [periplasm] => ADP [cytosol] + H+ [cytosol] + Phosphate [cytosol] + Urea [cytosol]. Urea transport via ABC system (periplasm), no gene assigned.

Vitamin B12 metabolism
- H+ + L-Threonine O-3-phosphate => CO2 + D-1-Aminopropan-2-ol O-phosphate in the cytosol. threonine-phosphate decarboxylase, no gene assigned.

COA SYNTHESIS
- ATP + H+ + Pantetheine 4'-phosphate <=> Diphosphate + Dephospho-CoA in the cytosol. pantetheine-phosphate adenylyltransferase, no gene assigned.

Tryptophan metabolism
- NAD+ + H2O + Indole-3-acetaldehyde => 2 H+ + NADH + Indole-3-acetate in the cytosol. aldehyde dehydrogenase (indole-3-acetaldehyde, NAD) (EC 1.2.1.3), no gene assigned.

Peptidoglycan Metabolism
- ATP + D-Alanyl-D-alanine + Reduced ferredoxin + UDP-N-acetylmuramoyl-L-alanyl-gamma-D-glutamyl-L-lysine => ADP + Phosphate + Oxidized ferredoxin + UDP-N-acetylmuramoyl-L-alanyl-gamma-D-glutamyl-L-lysyl-D-alanyl-D-alanine in the cytosol. UDP-N-acetylmuramoyl-L-alanyl-D-glutamyl-L-lysyl-D-alanyl-D-alanine synthetase (gamma-glutamate) (EC 6.3.2.10), no gene assigned.

Glutathione metabolism
- Hydrogen peroxide + 2 Reduced glutathione <=> 2 H2O + Oxidized glutathione in the cytosol. glutathione peridoxase, no gene assigned.
- H2O + Reduced glutathione => L-Glutamate + Cys-Gly in the cytosol. glutathione hydralase (periplasmic) (EC 3.4.19, 3.4.19.13), no gene assigned.

Glycine and Serine Metabolism
- NAD+ + 3-Phospho-D-glycerate => H+ + NADH + 3-Phosphohydroxypyruvate in the cytosol. phosphoglycerate dehydrogenase reversible (EC 1.1.1.95), no gene assigned.
- 5,6,7,8-Tetrahydrofolate + L-Serine <=> H2O + Glycine + 5,10-Methylenetetrahydrofolate in the cytosol. glycine hydroxymethyltransferase, reversible (EC 2.1.2.1), no gene assigned.

Cofactor and Prosthetic Group Biosynthesis, Porphyrin and Chlorophyll Metabolism
- ATP + H2O + Co2+ + Hydrogenobyrinate a,c diamide => ADP + 2 H+ + Phosphate + Cob(II)yrinate a,c diamide in the cytosol. cobaltochelatase (EC 6.6.1.2), no gene assigned.

Heme synthesis
- L-Glutamate 1-semialdehyde => 5-Amino-4-oxopentanoate in the cytosol. glutamate-1-semialdehyde aminotransferase, no gene assigned.

Inositol phosphate metabolism
- D-Glucose 6-phosphate => 1D-myo-Inositol 1-phosphate in the cytosol. myo-Inositol-1-phosphate synthase (EC 5.5.1.4), no gene assigned.

Terpenoid Biosynthesis
- 3 H+ + 3 NADPH + Geranylgeranyl diphosphate => 3 NADP+ + Phytyl diphosphate in the cytosol. geranylgeranyl diphosphate reductase (EC 1.3.1.83), no gene assigned.

Phenylalanine, tyrosine and tryptophan biosynthesis
- chorismate + Ammonium => H+ + Pyruvate + H2O + Anthranilate in the cytosol. Anthranilate synthase 2 (EC 4.1.3.27), no gene assigned.

Glycerolipid metabolism
- NAD+ + H2O + D-Glyceraldehyde <=> 2 H+ + NADH + (R)-Glycerate in the cytosol. D-Glyceraldehyde dehydrogenase (EC 1.2.1.3), no gene assigned.

Phylloquinone biosynthesis
- S-Adenosyl-L-methionine + Demethylphylloquinone => H+ + S-Adenosyl-L-homocysteine + Phylloquinone in the cytosol. demethylphylloquinone methyltransferase (EC 2.1.1.163), no gene assigned.

Glycine, serine and threonine metabolism
- L-Serine => Pyruvate + Ammonium in the cytosol. L-serine ammonia-lyase (EC 4.3.1.15, 4.3.1.17, 4.3.1.19), no gene assigned.

Methionine and cysteine metabolism
- Acetyl-CoA + L-Serine => CoA + O-Acetyl-L-serine in the cytosol. serine O-acetyltransferase, irreversible, no gene assigned.

Purine synthesis
- ATP + Glycine + 5-Phospho-beta-D-ribosylamine => ADP + H+ + Phosphate + N1-(5-Phospho-D-ribosyl)glycinamide in the cytosol. phosphoribosylglycinamide synthetase, no gene assigned.
- ATP + L-Aspartate + 5-amino-1-(5-phospho-D-ribosyl)imidazole-4-carboxylate <=> ADP + H+ + Phosphate + (S)-2-[5-Amino-1-(5-phospho-D-ribosyl)imidazole-4-carboxamido]succinate in the cytosol. phosphoribosylaminoimidazolesuccinocarboxamide synthase, no gene assigned.

UREA CYCLE
- 2 H+ + H2O + Urea => CO2 + 2 Ammonium in the cytosol. urease (EC 3.5.1.5), no gene assigned.

Photorespiration/Glyoxylate Degredation
- H+ + Oxalate => CO2 + Formate in the cytosol. oxalate decarboxylase (EC 4.1.1.2), no gene assigned.

Transport: Thylakoid Membrane
- O2 [thylakoid lumen] <=> O2 [cytosol]. O2 transport (diffusion), lumen, no gene assigned.
- H2O [thylakoid lumen] <=> H2O [cytosol]. H2O transport via diffusion (tilacoid), no gene assigned.

Aminosugar metabolism
- H2O + UDP-N-acetyl-D-glucosamine <=> H+ + UDP + N-Acetyl-D-mannosamine in the cytosol. UDP-N-acetyl-D-glucosamine 2-epimerase (Hydrolysis) (EC 3.2.1.183, 5.1.3.14, 5.1.3.7), no gene assigned.

Carbohydrate Metabolism
- (S)-2-Acetolactate + H+ <=> CO2 + R-Acetoin in the cytosol. Acetolactate decarboxylase (EC 4.1.1.5), no gene assigned.